Fatty acid oxidation in an organism or community that the file does not name
Subsystem of BC07_57 (blhansen/GEM_method_review), a genome-scale metabolic model of an organism or community that the file does not name. It holds 34 reactions and 24 genes.
The model file names no subsystems; reactions are grouped by the subsystem or pathway that their identifiers have in BiGG, VMH, KEGG or MetaCyc, so a group may be only a fragment of its pathway.

1. Palmitoyl-CoA:L-carnitine O-palmitoyltransferase Fatty acid metabolism EC:2.3.1.21
   (R)-carnitine + proton + malonyl-CoA(5-) <=> O-malonylcarnitine + coenzyme A(4-)  (endoplasmic reticulum)
   Genes: HGNC:2328 and HGNC:2330

2. Palmitate:CoA ligase (AMP-forming) Fatty acid metabolism EC:6.2.1.3
   ATP(4-) + coenzyme A(4-) + palmitate => AMP(2-) + palmitoyl-CoA(4-) + diphosphate(3-)  (endoplasmic reticulum)
   Genes: HGNC:10996 or HGNC:16496 or HGNC:16526 or HGNC:24174 or HGNC:3569 or HGNC:3570 or HGNC:3571

3. EC:6.2.1.3
   ATP(4-) + coenzyme A(4-) + palmitoleate <=> palmitoleoyl-CoA(4-) + AMP(2-) + diphosphate(3-)  (endoplasmic reticulum)
   Genes: HGNC:10996 or HGNC:16496 or HGNC:16526 or HGNC:24174 or HGNC:3569 or HGNC:3570 or HGNC:3571

4. RE3114
   ATP(4-) + coenzyme A(4-) + alpha-linolenate <=> AMP(2-) + alpha-linolenoyl-CoA + diphosphate(3-)  (endoplasmic reticulum)
   Genes: HGNC:10996 or HGNC:16496 or HGNC:16526 or HGNC:3569 or HGNC:3570 or HGNC:3571

5. RE3132
   ATP(4-) + coenzyme A(4-) + all-cis-5,8,11,14,17-icosapentaenoate <=> AMP(2-) + diphosphate(3-) + (5Z,8Z,11Z,14Z,17Z)-icosapentaenoyl-CoA(4-)  (endoplasmic reticulum)
   Genes: HGNC:10996 or HGNC:16496 or HGNC:16526 or HGNC:3569 or HGNC:3570 or HGNC:3571

6. RE3146
   ATP(4-) + coenzyme A(4-) + (6Z,9Z,12Z,15Z,18Z,21Z)-tetracosahexaenoate <=> AMP(2-) + diphosphate(3-) + (6Z,9Z,12Z,15Z,18Z,21Z)-tetracosahexaenoyl-CoA(4-)  (endoplasmic reticulum)
   Genes: HGNC:10996 or HGNC:16496 or HGNC:16526 or HGNC:3569 or HGNC:3570 or HGNC:3571

7. RE3160
   ATP(4-) + coenzyme A(4-) + (6Z,9Z,12Z,15Z,18Z)-tetracosapentaenoate <=> AMP(2-) + diphosphate(3-) + (6Z,9Z,12Z,15Z,18Z)-tetracosapentaenoyl-CoA(4-)  (endoplasmic reticulum)
   Genes: HGNC:10996 or HGNC:16496 or HGNC:16526 or HGNC:3569 or HGNC:3570 or HGNC:3571

8. Palmitoyl-CoA:L-carnitine O-palmitoyltransferase Fatty acid metabolism EC:2.3.1.21
   (R)-carnitine + linoleoyl-CoA <=> coenzyme A(4-) + O-linoelaidylcarnitine  (endoplasmic reticulum)

9. Palmitoyl-CoA:L-carnitine O-palmitoyltransferase Fatty acid metabolism EC:2.3.1.21
   arachidonoyl-CoA(4-) + (R)-carnitine <=> C20:4 carnitine + coenzyme A(4-)  (endoplasmic reticulum)

10. EC:6.2.1.3
   ATP(4-) + coenzyme A(4-) + palmitoleate => AMP(2-) + (E)-hexadec-2-enoyl-CoA(4-) + diphosphate(3-)  (endoplasmic reticulum)
   Genes: HGNC:10996 or HGNC:16496 or HGNC:16526 or HGNC:24174 or HGNC:3569 or HGNC:3570 or HGNC:3571

11. EC:6.2.1.3
   ATP(4-) + coenzyme A(4-) + stearate => AMP(2-) + diphosphate(3-) + stearoyl-CoA(4-)  (endoplasmic reticulum)
   Genes: HGNC:10996 or HGNC:16496 or HGNC:16526 or HGNC:24174 or HGNC:3569 or HGNC:3570 or HGNC:3571

12. EC:6.2.1.3
   ATP(4-) + coenzyme A(4-) + oleate => AMP(2-) + oleoyl-CoA(4-) + diphosphate(3-)  (endoplasmic reticulum)
   Genes: HGNC:10996 or HGNC:16496 or HGNC:16526 or HGNC:24174 or HGNC:3569 or HGNC:3570 or HGNC:3571

13. EC:6.2.1.3
   ATP(4-) + coenzyme A(4-) + linoleate => AMP(2-) + linoleoyl-CoA + diphosphate(3-)  (endoplasmic reticulum)
   Genes: HGNC:10996 or HGNC:16496 or HGNC:16526 or HGNC:24174 or HGNC:3569 or HGNC:3570 or HGNC:3571

14. EC:6.2.1.3
   ATP(4-) + coenzyme A(4-) + alpha-linolenate => AMP(2-) + gamma-linolenoyl-CoA(4-) + diphosphate(3-)  (endoplasmic reticulum)
   Genes: HGNC:10996 or HGNC:16496 or HGNC:16526 or HGNC:24174 or HGNC:3569 or HGNC:3570 or HGNC:3571

15. EC:6.2.1.3
   ATP(4-) + coenzyme A(4-) + gamma-linolenate => AMP(2-) + gamma-linolenoyl-CoA(4-) + diphosphate(3-)  (endoplasmic reticulum)
   Genes: HGNC:10996 or HGNC:16496 or HGNC:16526 or HGNC:24174 or HGNC:3569 or HGNC:3570 or HGNC:3571

16. EC:6.2.1.3, EC 6.2.1.15
   arachidonate + ATP(4-) + coenzyme A(4-) => AMP(2-) + arachidonoyl-CoA(4-) + diphosphate(3-)  (endoplasmic reticulum)
   Genes: HGNC:10996 or HGNC:16496 or HGNC:16526 or HGNC:24174 or HGNC:3569 or HGNC:3570 or HGNC:3571

17. Palmitoyl-CoA:L-carnitine O-palmitoyltransferase Fatty acid metabolism EC:2.3.1.21
   (R)-carnitine + proton + malonyl-CoA(5-) <=> O-malonylcarnitine + coenzyme A(4-)  (mitochondrion)
   Genes: HGNC:2330 or HGNC:2342

18. RE2912
   ATP(4-) + coenzyme A(4-) + palmitoleate <=> palmitoleoyl-CoA(4-) + AMP(2-) + diphosphate(3-)  (mitochondrion)
   Genes: HGNC:16496 or HGNC:16526 or HGNC:3569 or HGNC:3570 or HGNC:3571

19. (5-Glutamyl)-peptide:amino-acid 5-glutamyltransferase Arachidonic acid metabolism EC:2.3.2.2, EC 3.4.19.14
   water + leukotriene C4(2-) <=> L-glutamate(1-) + leukotriene D4  (cytoplasm)
   Genes: HGNC:4250 or HGNC:4251 or HGNC:4260 or HGNC:26891 or HGNC:4259 or HGNC:16437 or HGNC:18596 or HGNC:33426

20. RE3074
   (2R,6S,10S)-pristanate + ATP(4-) + coenzyme A(4-) <=> (2S)-pristanoyl-CoA + AMP(2-) + diphosphate(3-)  (peroxisome)
   Genes: HGNC:10996 or HGNC:16496 or HGNC:16526 or HGNC:3569 or HGNC:3570 or HGNC:3571

21. RE3110
   proton + malonyl-CoA(5-) + (6Z,9Z,12Z,15Z)-octadecatetraenoyl-CoA(4-) => 3-keto-eicosa-8,11,14,17-all-cis-tetraenoyl-CoA + carbon dioxide + coenzyme A(4-)  (cytoplasm)
   Genes: HGNC:14415 or HGNC:14416 or HGNC:15829 or HGNC:21308

22. RE3112
   3-keto-eicosa-8,11,14,17-all-cis-tetraenoyl-CoA + proton + NADPH(4-) <=> 3(S)-hydroxy-all-cis-8,11,14,17-eicosatetraenoyl-CoA + NADP(3-)  (cytoplasm)

23. RE3113
   3(S)-hydroxy-all-cis-8,11,14,17-eicosatetraenoyl-CoA <=> eicosa-2E,8Z,11Z,14Z,17Z-pentaenoyl-CoA + water  (cytoplasm)

24. RE3106
   eicosa-2E,8Z,11Z,14Z,17Z-pentaenoyl-CoA + proton + NADPH(4-) <=> (8Z,11Z,14Z,17Z)-icosatetraenoyl-CoA(4-) + NADP(3-)  (cytoplasm)

25. RE3119
   2-trans-7,10,13,16,19-all-cis-docosahexaenoyl-CoA + proton + NADPH(4-) <=> (7Z,10Z,13Z,16Z,19Z)-docosapentaenoyl-CoA(4-) + NADP(3-)  (cytoplasm)

26. RE3121
   3-oxo-docosa-7,10,13,16,19-all-cis-pentaenoyl-CoA + proton + NADPH(4-) <=> 3(S)-hydroxy-docosa-7,10,13,16,19-all-cis-pentaenoyl-CoA + NADP(3-)  (cytoplasm)

27. RE3122
   3(S)-hydroxy-docosa-7,10,13,16,19-all-cis-pentaenoyl-CoA <=> 2-trans-7,10,13,16,19-all-cis-docosahexaenoyl-CoA + water  (cytoplasm)

28. fatty-acid--CoA ligase
   ATP(4-) + coenzyme A(4-) + (4Z,7Z,10Z,13Z,16Z,19Z)-docosahexaenoate <=> AMP(2-) + docosahexaenoyl-CoA(4-) + diphosphate(3-)  (cytoplasm)
   Genes: HGNC:3569

29. EC:6.2.1.3
   ATP(4-) + coenzyme A(4-) + 4 FADH2(2-) + all-cis-octadeca-6,9,12,15-tetraenoic acid => AMP(2-) + 4 FAD + diphosphate(3-) + stearoyl-CoA(4-)  (cytoplasm)
   Genes: HGNC:10996 or HGNC:16496 or HGNC:16526 or HGNC:24174 or HGNC:3569 or HGNC:3570 or HGNC:3571

30. production of octanoylcarnitine
   (R)-carnitine + octanoyl-CoA(4-) <=> O-octanoyl-L-carnitine + coenzyme A(4-)  (cytoplasm)
   Genes: HGNC:18540 or HGNC:2328 or HGNC:2329

31. transport of octanoyl carnitine into the extra cellular space
   O-octanoyl-L-carnitine [cytoplasm] => O-octanoyl-L-carnitine [extracellular space]

32. RE3120
   proton + malonyl-CoA(5-) + (5Z,8Z,11Z,14Z,17Z)-icosapentaenoyl-CoA(4-) => 3-oxo-docosa-7,10,13,16,19-all-cis-pentaenoyl-CoA + carbon dioxide + coenzyme A(4-)  (cytoplasm)
   Genes: HGNC:14415 or HGNC:14416 or HGNC:15829 or HGNC:21308

33. production of propionylcarnitine
   (R)-carnitine + propionyl-CoA(4-) => coenzyme A(4-) + O-propanoylcarnitine  (cytoplasm)
   Genes: HGNC:18540 or HGNC:2328 or HGNC:2329

34. transport of myristoyl carnitine into extra cellular space
   O-tetradecanoyl-L-carnitine [cytoplasm] => O-tetradecanoyl-L-carnitine [extracellular space]

Genes: HGNC:3569, HGNC:10996, HGNC:16496, HGNC:16526, HGNC:24174, HGNC:3570, HGNC:3571, HGNC:2328, HGNC:2330, HGNC:2342, HGNC:4250, HGNC:4251, HGNC:4260, HGNC:26891, HGNC:4259, HGNC:16437, HGNC:18596, HGNC:33426, HGNC:14415, HGNC:14416, HGNC:15829, HGNC:21308, HGNC:18540, HGNC:2329